LPlantarum (Anna-cell/mimeco): hydrogen sulfide biosynthesis II (mammalian)
Organism: an organism or community that the file does not name
8 reactions and 4 genes.

reaction | equation | compartment | EC | gene rule | PMID
rxn00949_c0: L-homocysteine hydrogen-sulfide-lyase (deaminating; 2-oxobutanoate-forming) | H2O + Homocysteine => H+ + NH3 + 2-Oxobutyrate + H2S | cytosol | 4.4.1.2 | WP_003643702.1 | -
rxn05909_c0: L-serine hydro-lyase (adding hydrogen sulfide, L-cysteine-forming) | H+ + L-Serine + H2S <=> H2O + L-Cysteine | cytosol | 4.2.1.22, 4.2.1.21 | WP_003641836.1 | -
rxn00566_c0: L-Cysteine hydrogen-sulfide-lyase (deaminating; pyruvate-forming) | H2O + L-Cysteine => H+ + Pyruvate + NH3 + H2S | cytosol | 4.4.1.1, 4.2.1.15 | WP_003643702.1 or WP_013355804.1 or WP_022638783.1 | -
rxn14246_c0: L-homocysteine hydrogen-sulfide-lyase | Homocysteine <=> H+ + H2S + 2-Aminobut-2-enoate | cytosol | 4.4.1.2 | WP_003643702.1 | -
rxn14167_c0: 2-Aminobut-2-enoate aminohydrolase (spontaneous) | H2O + 2-Aminobut-2-enoate => NH3 + 2-Oxobutyrate | cytosol | 4.4.1.1, 4.2.1.15 | WP_003643702.1 or WP_013355804.1 or WP_022638783.1 | -
rxn00953_c0: L-Serine hydro-lyase (adding homocysteine) | L-Serine + Homocysteine <=> H2O + Cystathionine | cytosol | 4.2.1.22, 4.2.1.21 | WP_003641836.1 | -
rxn03380_c0: L-Serine hydro-lyase (adding homocysteine) | L-Serine + Selenohomocysteine <=> H2O + Selenocystathionine | cytosol | 4.2.1.22, 4.2.1.21 | WP_003641836.1 | -
rxn15167_c0: L-serine hydro-lyase (adding homocysteine; L-cystathionine-forming) | L-Serine + Homocysteine <=> H2O + (2R)-2-azaniumyl-4-{[(2R)-2-azaniumyl-2-carboxylatoethyl]sulfanyl}butanoate | cytosol | 4.2.1.22, 4.2.1.21 | WP_003641836.1 | -

Genes: WP_003643702.1, WP_013355804.1, WP_022638783.1, WP_003641836.1